# Cardiolipin Biosynthesis CL(8:0/12:0/i-17:0/i-19:0) (SMP0668500)

Organism: Rattus norvegicus
Category: Metabolite Pathway / Metabolic
Propagated by homology from SMP0227452

## Summary
Cardiolipin (CL) is an important component of the inner mitochondrial membrane where it constitutes about 20% of the total lipid composition. It is essential for the optimal function of numerous enzymes that are involved in mitochondrial energy metabolism (Wikipedia). Cardiolipin biosynthesis occurs mainly in the mitochondria, but there also exists an alternative synthesis route for CDP-diacylglycerol that takes place in the endoplasmic reticulum. This second route may supplement this pathway. All membrane-localized enzymes are coloured dark green in the image. First, dihydroxyacetone phosphate (or glycerone phosphate) from glycolysis is used by the cytosolic enzyme glycerol-3-phosphate dehydrogenase [NAD(+)] to synthesize sn-glycerol 3-phosphate. Second, the mitochondrial outer membrane enzyme glycerol-3-phosphate acyltransferase esterifies an acyl-group to the sn-1 position of sn-glycerol 3-phosphate to form 1-acyl-sn-glycerol 3-phosphate (lysophosphatidic acid or LPA). Third, the enzyme 1-acyl-sn-glycerol-3-phosphate acyltransferase converts LPA into phosphatidic acid (PA or 1,2-diacyl-sn-glycerol 3-phosphate) by esterifying an acyl-group to the sn-2 position of the glycerol backbone. PA is then transferred to the inner mitochondrial membrane to continue cardiolipin synthesis. Fourth, magnesium-dependent phosphatidate cytidylyltransferase catalyzes the conversion of PA into CDP-diacylglycerol. Fifth, CDP-diacylglycerol--glycerol-3-phosphate 3-phosphatidyltransferase synthesizes phosphatidylglycerophosphate (PGP). Sixth, phosphatidylglycerophosphatase and protein-tyrosine phosphatase dephosphorylates PGP to form phosphatidylglycerol (PG). Last, cardiolipin synthase catalyzes the synthesis of cardiolipin by transferring a phosphatidyl group from a second CDP-diacylglycerol to PG. It requires a divalent metal cation cofactor.

## References
PMID 15057822, PMID 22673903, PMID 15489334, PMID 15632090